Generated by homology with MetaCyc database (JunGeng/Microbiota-D3): partial TCA cycle (obligate autotrophs)
Organism: Streptococcus sp. M143
3 reactions and 3 genes.

1. phosphoenolpyruvate carboxylase (PEPCARBOX-RXN), EC 4.1.1.31
   hydrogencarbonate + phosphoenolpyruvate → oxaloacetate + phosphate  (system)
   Genes: WP_000058157.1

2. aspartate aminotransferase;aspartate transaminase (ASPAMINOTRANS-RXN), EC 2.6.1.1
   2-oxoglutarate + L-aspartate ⇌ L-glutamate + oxaloacetate  (system)
   Genes: WP_000777452.1

3. glutamate dehydrogenase 1 (NADP-dependent);glutamate dehydrogenase 2 (NADP-dependent);glutamate dehydrogenase (NADP-dependent);L-glutamate:NADP+ oxidoreductase (deaminating) (GLUTDEHYD-RXN), EC 1.4.1.4
   L-glutamate + NADP+ + H2O ⇌ 2-oxoglutarate + ammonium + NADPH + H+  (system)
   Genes: WP_000199570.1